Cell Envelope Biosynthesis in an organism or community that the file does not name
Subsystem of P2_A4 (Mvgnu/glyclact), a genome-scale metabolic model of an organism or community that the file does not name. It holds 51 reactions and 34 genes.
The model file names no subsystems; reactions are grouped by the subsystem or pathway that their identifiers have in BiGG, VMH, KEGG or MetaCyc, so a group may be only a fragment of its pathway.

1. 3-hydroxyacyl-[acyl-carrier-protein] dehydratase (n-C8:0) (3HAD80), EC 2.3.1.-, 2.3.1.85, 2.3.1.86, 4.2.1.58, 4.2.1.59, 4.2.1.61
   (R)-3-Hydroxyoctanoyl-[acyl-carrier protein] -> H2O + Trans-Oct-2-enoyl-[acyl-carrier protein]  (cytosol)
   Genes: OOCKOHEF_01440 or OOCKOHEF_02604 or OOCKOHEF_03330

2. Enoyl-[acyl-carrier-protein] reductase (NADH) (n-C8:0) (EAR80x), EC 2.3.1.-
   H+ + NADH + Trans-Oct-2-enoyl-[acyl-carrier protein] -> NAD+ + Octanoyl-ACP (n-C8:0ACP)  (cytosol)
   Genes: OOCKOHEF_02173

3. Fatty-acyl-ACP hydrolase (FA80ACPHi), EC 3.1.2.21
   H2O + Octanoyl-ACP (n-C8:0ACP) -> Acyl carrier protein + H+ + Octanoate (n-C8:0)  (cytosol)
   Genes: OOCKOHEF_02749

4. Acyl-[acyl-carrier-protein] synthetase  (n-C14:1) (AACPS2), EC 6.2.1.20
   Acyl carrier protein + ATP + Tetradecenoate (n-C14:1) -> AMP + Diphosphate + Cis-tetradec-7-enoyl-[acyl-carrier protein] (n-C14:1)  (cytosol)
   Genes: OOCKOHEF_01555 or (OOCKOHEF_01091 and OOCKOHEF_01555)

5. Fatty-acyl-ACP hydrolase (FA141ACPHi), EC 3.1.2.14
   H2O + Cis-tetradec-7-enoyl-[acyl-carrier protein] (n-C14:1) -> Acyl carrier protein + H+ + Tetradecenoate (n-C14:1)  (cytosol)
   Genes: OOCKOHEF_02749

6. Acyl-[acyl-carrier-protein] synthetase  (n-C16:1) (AACPS4)
   Acyl carrier protein + ATP + Hexadecenoate (n-C16:1) -> AMP + Cis-hexadec-9-enoyl-[acyl-carrier protein] (n-C16:1) + Diphosphate  (cytosol)
   Genes: OOCKOHEF_01555 or (OOCKOHEF_01091 and OOCKOHEF_01555)

7. Fatty-acyl-ACP hydrolase (FA161ACPHi), EC 3.1.2.14
   H2O + Cis-hexadec-9-enoyl-[acyl-carrier protein] (n-C16:1) -> Acyl carrier protein + H+ + Hexadecenoate (n-C16:1)  (cytosol)
   Genes: OOCKOHEF_02749

8. Acyl-[acyl-carrier-protein] synthetase  (n-C12:0) (AACPS7), EC 6.2.1.
   Acyl carrier protein + ATP + Dodecanoate (n-C12:0) -> AMP + Dodecanoyl-ACP (n-C12:0ACP) + Diphosphate  (cytosol)
   Genes: OOCKOHEF_01555 or (OOCKOHEF_01091 and OOCKOHEF_01555)

9. Fatty-acyl-ACP hydrolase (FA120ACPHi), EC 3.1.2.21
   Dodecanoyl-ACP (n-C12:0ACP) + H2O -> Acyl carrier protein + Dodecanoate (n-C12:0) + H+  (cytosol)
   Genes: OOCKOHEF_02749

10. Acyl-[acyl-carrier-protein] synthetase  (n-C8:0) (AACPS9), EC 6.2.1.
   Acyl carrier protein + ATP + Octanoate (n-C8:0) -> AMP + Octanoyl-ACP (n-C8:0ACP) + Diphosphate  (cytosol)
   Genes: OOCKOHEF_01555 or (OOCKOHEF_01091 and OOCKOHEF_01555)

11. Enoyl-[acyl-carrier-protein] reductase (NADPH) (n-C8:0) (EAR80y), EC 2.3.1.86
   H+ + NADPH + Trans-Oct-2-enoyl-[acyl-carrier protein] -> NADP+ + Octanoyl-ACP (n-C8:0ACP)  (cytosol)
   Genes: OOCKOHEF_02173

12. D-alanine-D-alanine ligase (reversible) (ALAALAr), EC 6.3.2.4
   2 D-Alanine + ATP <-> ADP + D-Alanyl-D-alanine + H+ + Phosphate  (cytosol)
   Genes: OOCKOHEF_02521 or OOCKOHEF_02522 or OOCKOHEF_02721

13. UDP-N-acetylmuramoyl-L-alanyl-D-glutamyl-meso-2,6-diaminopimeloyl-D-alanyl-D-alanine synthetase (UGMDDS), EC 6.3.2.10
   D-Alanyl-D-alanine + ATP + UDP-N-acetylmuramoyl-L-alanyl-D-gamma-glutamyl-meso-2,6-diaminopimelate -> ADP + H+ + Phosphate + UDP-N-acetylmuramoyl-L-alanyl-D-glutamyl-meso-2,6-diaminopimeloyl-D-alanyl-D-alanine  (cytosol)
   Genes: OOCKOHEF_02515

14. Phospho-N-acetylmuramoyl-pentapeptide-transferase (meso-2,6-diaminopimelate) (PAPPT3), EC 2.7.8.13
   Undecaprenyl phosphate + UDP-N-acetylmuramoyl-L-alanyl-D-glutamyl-meso-2,6-diaminopimeloyl-D-alanyl-D-alanine -> Undecaprenyl-diphospho-N-acetylmuramoyl-L-alanyl-D-glutamyl-meso-2,6-diaminopimeloyl-D-alanyl-D-alanine + UMP  (cytosol)
   Genes: OOCKOHEF_02516

15. UDP-N-acetylglucosamine-N-acetylmuramyl-(pentapeptide)pyrophosphoryl-undecaprenol N-acetylglucosamine transferase (UAGPT3), EC 2.4.1.227
   UDP-N-acetyl-D-glucosamine + Undecaprenyl-diphospho-N-acetylmuramoyl-L-alanyl-D-glutamyl-meso-2,6-diaminopimeloyl-D-alanyl-D-alanine -> H+ + Undecaprenyl-diphospho-N-acetylmuramoyl-(N-acetylglucosamine)-L-ala-D-glu-meso-2,6-diaminopimeloyl-D-ala-D-ala + UDP  (cytosol)
   Genes: OOCKOHEF_02519

16. Fatty-acid-CoA ligase (decanoate transport via vectoral Co-A coupling) (FACOAL100t2pp)
   ATP [cytosol] + CoA [cytosol] + Decanoate (n-C10:0) [periplasm] + H+ [periplasm] -> AMP [cytosol] + Decanoyl-CoA (n-C10:0CoA) [cytosol] + H+ [cytosol] + Diphosphate [cytosol]
   Genes: OOCKOHEF_00131

17. Fatty-acid-CoA thioesterase (decanoate) (FACOAE100), EC 3.1.2.2
   Decanoyl-CoA (n-C10:0CoA) + H2O -> CoA + Decanoate (n-C10:0) + H+  (cytosol)
   Genes: OOCKOHEF_02805

18. Fatty-acid-CoA ligase (dodecanoate transport via vectoral Co-A coupling) (FACOAL120t2pp)
   ATP [cytosol] + CoA [cytosol] + Dodecanoate (n-C12:0) [periplasm] + H+ [periplasm] -> AMP [cytosol] + Dodecanoyl-CoA (n-C12:0CoA) [cytosol] + H+ [cytosol] + Diphosphate [cytosol]
   Genes: OOCKOHEF_00131

19. Fatty-acid-CoA thioesterase (dodecanoate) (FACOAE120), EC 3.1.2.2
   Dodecanoyl-CoA (n-C12:0CoA) + H2O -> CoA + Dodecanoate (n-C12:0) + H+  (cytosol)
   Genes: OOCKOHEF_02805

20. Fatty-acid-CoA ligase (tetradecanoate transport via vectoral Co-A coupling) (FACOAL140t2pp)
   ATP [cytosol] + CoA [cytosol] + H+ [periplasm] + Tetradecanoate (n-C14:0) [periplasm] -> AMP [cytosol] + H+ [cytosol] + Diphosphate [cytosol] + Tetradecanoyl-CoA (n-C14:0CoA) [cytosol]
   Genes: OOCKOHEF_00131

21. Fatty-acid-CoA thioesterase (tetradecanoate) (FACOAE140), EC 3.1.2.2
   H2O + Tetradecanoyl-CoA (n-C14:0CoA) -> CoA + H+ + Tetradecanoate (n-C14:0)  (cytosol)
   Genes: OOCKOHEF_02214 or OOCKOHEF_02805

22. Fatty-acid-CoA ligase (tetradecenoate transport via vectoral Co-A coupling) (FACOAL141t2pp)
   ATP [cytosol] + CoA [cytosol] + H+ [periplasm] + Tetradecenoate (n-C14:1) [periplasm] -> AMP [cytosol] + H+ [cytosol] + Diphosphate [cytosol] + Tetradecenoyl-CoA (n-C14:1CoA) [cytosol]
   Genes: OOCKOHEF_00131

23. Fatty-acid-CoA thioesterase (tetradecenoate) (FACOAE141)
   H2O + Tetradecenoyl-CoA (n-C14:1CoA) -> CoA + H+ + Tetradecenoate (n-C14:1)  (cytosol)
   Genes: OOCKOHEF_02805

24. Fatty-acid-CoA ligase (hexadecanoate transport via vectoral Co-A coupling) (FACOAL160t2pp)
   ATP [cytosol] + CoA [cytosol] + H+ [periplasm] + Hexadecanoate (n-C16:0) [periplasm] -> AMP [cytosol] + H+ [cytosol] + Palmitoyl-CoA (n-C16:0CoA) [cytosol] + Diphosphate [cytosol]
   Genes: OOCKOHEF_00131

25. Fatty-acid-CoA thioesterase (hexadecanoate) (FACOAE160), EC 3.1.2.2, 3.1.2.22
   H2O + Palmitoyl-CoA (n-C16:0CoA) -> CoA + H+ + Hexadecanoate (n-C16:0)  (cytosol)
   Genes: OOCKOHEF_02214 or OOCKOHEF_02805

26. Fatty-acid-CoA ligase (hexadecenoate transport via vectoral Co-A coupling) (FACOAL161t2pp)
   ATP [cytosol] + CoA [cytosol] + H+ [periplasm] + Hexadecenoate (n-C16:1) [periplasm] -> AMP [cytosol] + H+ [cytosol] + Hexadecenoyl-CoA (n-C16:1CoA) [cytosol] + Diphosphate [cytosol]
   Genes: OOCKOHEF_00131

27. Fatty-acid-CoA thioesterase (hexadecenoate) (FACOAE161)
   H2O + Hexadecenoyl-CoA (n-C16:1CoA) -> CoA + H+ + Hexadecenoate (n-C16:1)  (cytosol)
   Genes: OOCKOHEF_02214 or OOCKOHEF_02805

28. Fatty-acid-CoA ligase (octadecanoate transport via vectoral Co-A coupling) (FACOAL180t2pp)
   ATP [cytosol] + CoA [cytosol] + H+ [periplasm] + Octadecanoate (n-C18:0) [periplasm] -> AMP [cytosol] + H+ [cytosol] + Diphosphate [cytosol] + Stearoyl-CoA (n-C18:0CoA) [cytosol]
   Genes: OOCKOHEF_00131

29. Fatty-acid-CoA thioesterase (octadecanoate) (FACOAE180), EC 3.1.2.2
   H2O + Stearoyl-CoA (n-C18:0CoA) -> CoA + H+ + Octadecanoate (n-C18:0)  (cytosol)
   Genes: OOCKOHEF_02805

30. Fatty-acid-CoA ligase (octadecenoate transport via vectoral Co-A coupling) (FACOAL181t2pp)
   ATP [cytosol] + CoA [cytosol] + H+ [periplasm] + Octadecenoate (n-C18:1) [periplasm] -> AMP [cytosol] + H+ [cytosol] + Octadecenoyl-CoA (n-C18:1CoA) [cytosol] + Diphosphate [cytosol]
   Genes: OOCKOHEF_00131

31. Fatty-acid-CoA thioesterase (octadecenoate) (FACOAE181)
   H2O + Octadecenoyl-CoA (n-C18:1CoA) -> CoA + H+ + Octadecenoate (n-C18:1)  (cytosol)
   Genes: OOCKOHEF_02805

32. Fatty-acid-CoA ligase (hexanoate transport via vectoral Co-A coupling) (FACOAL60t2pp)
   ATP [cytosol] + CoA [cytosol] + H+ [periplasm] + Hexanoate (n-C6:0) [periplasm] -> AMP [cytosol] + H+ [cytosol] + Hexanoyl-CoA (n-C6:0CoA) [cytosol] + Diphosphate [cytosol]
   Genes: OOCKOHEF_00131

33. Fatty-acid-CoA thioesterase (hexanoate) (FACOAE60)
   H2O + Hexanoyl-CoA (n-C6:0CoA) -> CoA + H+ + Hexanoate (n-C6:0)  (cytosol)
   Genes: OOCKOHEF_02805

34. Fatty-acid-CoA ligase (octanoate transport via vectoral Co-A coupling) (FACOAL80t2pp)
   ATP [cytosol] + CoA [cytosol] + H+ [periplasm] + Octanoate (n-C8:0) [periplasm] -> AMP [cytosol] + H+ [cytosol] + Octanoyl-CoA (n-C8:0CoA) [cytosol] + Diphosphate [cytosol]
   Genes: OOCKOHEF_00131

35. Fatty-acid-CoA thioesterase (octanoate) (FACOAE80)
   H2O + Octanoyl-CoA (n-C8:0CoA) -> CoA + H+ + Octanoate (n-C8:0)  (cytosol)
   Genes: OOCKOHEF_02805

36. Glucosamine-1-phosphate N-acetyltransferase (G1PACT), EC 2.3.1.157, 2.3.1.4
   Acetyl-CoA + D-Glucosamine 1-phosphate -> N-Acetyl-D-glucosamine 1-phosphate + CoA + H+  (cytosol)
   Genes: OOCKOHEF_03058

37. UDP-N-acetylglucosamine diphosphorylase (UAGDP), EC 2.7.7.23
   N-Acetyl-D-glucosamine 1-phosphate + H+ + UTP -> Diphosphate + UDP-N-acetyl-D-glucosamine  (cytosol)
   Genes: OOCKOHEF_03058

38. UDP-N-acetylglucosamine 1-carboxyvinyltransferase (UAGCVT), EC 2.5.1.7
   Phosphoenolpyruvate + UDP-N-acetyl-D-glucosamine -> Phosphate + UDP-N-acetyl-3-O-(1-carboxyvinyl)-D-glucosamine  (cytosol)
   Genes: OOCKOHEF_00722

39. UDP-N-acetylenolpyruvoylglucosamine reductase (UAPGR), EC 1.3.1.98
   H+ + NADPH + UDP-N-acetyl-3-O-(1-carboxyvinyl)-D-glucosamine -> NADP+ + UDP-N-acetylmuramate  (cytosol)
   Genes: OOCKOHEF_03269

40. UDP-N-acetylmuramoyl-L-alanine synthetase (UAMAS), EC 6.3.2.8
   L-Alanine + ATP + UDP-N-acetylmuramate -> ADP + H+ + Phosphate + UDP-N-acetylmuramoyl-L-alanine  (cytosol)
   Genes: OOCKOHEF_02520

41. UDP-N-acetylmuramoyl-L-alanyl-D-glutamate synthetase (UAMAGS), EC 6.3.2.9
   ATP + D-Glutamate + UDP-N-acetylmuramoyl-L-alanine -> ADP + H+ + Phosphate + UDP-N-acetylmuramoyl-L-alanyl-D-glutamate  (cytosol)
   Genes: OOCKOHEF_02517

42. UDP-N-acetylmuramoyl-L-alanyl-D-glutamyl-meso-2,6-diaminopimelate synthetase (UAAGDS), EC 6.3.2.13
   Meso-2,6-Diaminoheptanedioate + ATP + UDP-N-acetylmuramoyl-L-alanyl-D-glutamate -> ADP + H+ + Phosphate + UDP-N-acetylmuramoyl-L-alanyl-D-gamma-glutamyl-meso-2,6-diaminopimelate  (cytosol)
   Genes: OOCKOHEF_02514

43. UTP-glucose-1-phosphate uridylyltransferase (irreversible) (GALUi), EC 2.7.7.64, 2.7.7.9
   D-Glucose 1-phosphate + H+ + UTP -> Diphosphate + UDPglucose  (cytosol)
   Genes: OOCKOHEF_00019 or (OOCKOHEF_00019 and OOCKOHEF_00364)

44. Glutamine-fructose-6-phosphate transaminase (GF6PTA), EC 2.6.1.16
   D-Fructose 6-phosphate + L-Glutamine -> D-Glucosamine 6-phosphate + L-Glutamate  (cytosol)
   Genes: OOCKOHEF_03059

45. Phosphoglucosamine mutase (PGAMT), EC 5.4.2.10
   D-Glucosamine 1-phosphate <-> D-Glucosamine 6-phosphate  (cytosol)
   Genes: OOCKOHEF_00738

46. Glutamate racemase (GLUR), EC 5.1.1.3
   D-Glutamate <-> L-Glutamate  (cytosol)
   Genes: OOCKOHEF_03723

47. Myo-inositol 1-phosphatase (MI1PP), EC 3.1.3.25
   H2O + 1D-myo-Inositol 1-phosphate -> Myo-Inositol + Phosphate  (cytosol)
   Genes: OOCKOHEF_03510

48. Undecaprenyl-diphosphatase (UDCPDP)
   H2O + Undecaprenyl diphosphate -> H+ + Phosphate + Undecaprenyl phosphate  (cytosol)
   Genes: OOCKOHEF_00877 or OOCKOHEF_01334 or OOCKOHEF_02185

49. GDP-mannose mannosyl hydrolase (GDPMNH)
   GDP-D-mannose + H2O -> GDP + H+ + D-Mannose  (cytosol)
   Genes: OOCKOHEF_00374

50. GDP-mannose phyrophosphatase (GDPMNP), EC 3.6.1.-, 3.6.1.21
   GDP-D-mannose + H2O -> GMP + 2 H+ + D-Mannose 1-phosphate  (cytosol)
   Genes: OOCKOHEF_03575

51. Mannose-1-phosphate guanylyltransferase (GDP) (MAN1PT2), EC 2.7.7.22
   GDP + H+ + D-Mannose 1-phosphate -> GDP-D-mannose + Phosphate  (cytosol)
   Genes: OOCKOHEF_00372